One subsystem of KBase model GCF_000014425.1, a genome-scale metabolic model of Lactobacillus gasseri ATCC 33323 = JCM 1131: 7 reactions and 1 gene.
The model file names no subsystems; reactions are grouped by the subsystem or pathway that their identifiers have in BiGG, VMH, KEGG or MetaCyc, so a group may be only a fragment of its pathway.

1. acetyl-CoA:propanoyl-CoA 2-C-acetyltransferase, EC 2.3.1.16, 2.3.1.9
   Acetyl-CoA + Propionyl-CoA <-> CoA + 2-Methylacetoacetyl-CoA  (cytosol)
   Genes: LGAS_RS06750

2. (2S,3S)-3-hydroxy-2-methylbutanoyl-CoA:NAD+ oxidoreductase, EC 1.1.1.178, 1.1.1.35
   NADH + H+ + 2-Methylacetoacetyl-CoA -> NAD + 2-methyl-3-hydroxy-butyryl-CoA  (cytosol)

3. (2S,3S)-3-Hydroxy-2-methylbutanoyl-CoA hydro-liase, EC 4.2.1.17
   2-methyl-3-hydroxy-butyryl-CoA -> H2O + Tiglyl-CoA  (cytosol)

4. L-Valine:NAD+ oxidoreductase(deaminating), EC 1.4.1.-, 1.4.1.23, 1.4.1.9
   NADH + NH3 + H+ + 3-Methyl-2-oxobutanoate -> H2O + NAD + L-Valine  (cytosol)

5. L-leucine:NAD+ oxidoreductase(deaminating), EC 1.4.1.9
   NADH + NH3 + H+ + 4MOP -> H2O + NAD + L-Leucine  (cytosol)

6. (S)-3-Hydroxy-3-methylglutaryl-CoA hydro-lyase (trans-3-methylglutaconyl-CoA-forming), EC 4.2.1.18
   HMG-CoA -> H2O + 3-Methylglutaconyl-CoA  (cytosol)

7. 3-Methylcrotonoyl-CoA:carbon-dioxide ligase (ADP-forming), EC 6.4.1.4
   ADP + Phosphate + H+ + 3-Methylglutaconyl-CoA -> ATP + H2CO3 + Dimethylacryloyl-CoA  (cytosol)

Subsystem: Valine, leucine and isoleucine degradation